Cardiolipin Biosynthesis CL(10:0/13:0/a-13:0/i-16:0) (SMP0177190, PW178882)

Organism: Homo sapiens
Category: Metabolite Pathway / Metabolic

Description:
Cardiolipin (CL) is an important component of the inner mitochondrial membrane where it constitutes about 20% of the total lipid composition. It is essential for the optimal function of numerous enzymes that are involved in mitochondrial energy metabolism (Wikipedia). Cardiolipin biosynthesis occurs mainly in the mitochondria, but there also exists an alternative synthesis route for CDP-diacylglycerol that takes place in the endoplasmic reticulum. This second route may supplement this pathway. All membrane-localized enzymes are coloured dark green in the image. First, dihydroxyacetone phosphate (or glycerone phosphate) from glycolysis is used by the cytosolic enzyme glycerol-3-phosphate dehydrogenase [NAD(+)] to synthesize sn-glycerol 3-phosphate. Second, the mitochondrial outer membrane enzyme glycerol-3-phosphate acyltransferase esterifies an acyl-group to the sn-1 position of sn-glycerol 3-phosphate to form 1-acyl-sn-glycerol 3-phosphate (lysophosphatidic acid or LPA). Third, the enzyme 1-acyl-sn-glycerol-3-phosphate acyltransferase converts LPA into phosphatidic acid (PA or 1,2-diacyl-sn-glycerol 3-phosphate) by esterifying an acyl-group to the sn-2 position of the glycerol backbone. PA is then transferred to the inner mitochondrial membrane to continue cardiolipin synthesis. Fourth, magnesium-dependent phosphatidate cytidylyltransferase catalyzes the conversion of PA into CDP-diacylglycerol. Fifth, CDP-diacylglycerol--glycerol-3-phosphate 3-phosphatidyltransferase synthesizes phosphatidylglycerophosphate (PGP). Sixth, phosphatidylglycerophosphatase and protein-tyrosine phosphatase dephosphorylates PGP to form phosphatidylglycerol (PG). Last, cardiolipin synthase catalyzes the synthesis of cardiolipin by transferring a phosphatidyl group from a second CDP-diacylglycerol to PG. It requires a divalent metal cation cofactor.

Reactions among these elements:
1. Dihydroxyacetone phosphate + NADH => Glycerol 3-phosphate + NAD; catalysed by Glycerol-3-phosphate dehydrogenase [NAD(+)], cytoplasmic (GPD1)
2. Decanoyl-CoA + Glycerol 3-phosphate => Coenzyme A + LysoPA(10:0/0:0); catalysed by Glycerol-3-phosphate acyltransferase (GPAM), glycerol-3-phosphate acyltransferase
3. LysoPA(10:0/0:0) + Tridecanoyl-CoA => Coenzyme A + PA(10:0/13:0); catalysed by 1-Acyl-sn-glycerol-3-phosphate acyltransferase epsilon

Proteins:
Glycerol-3-phosphate dehydrogenase [NAD(+)], cytoplasmic (GPD1, P21695); 1-Acyl-sn-glycerol-3-phosphate acyltransferase epsilon (AGPAT5, Q9NUQ2); Phosphatidate cytidylyltransferase 2 (CDS2, O95674); CDP-diacylglycerol--glycerol-3-phosphate 3-phosphatidyltransferase, mitochondrial (PGS1, Q32NB8); Phosphatidylglycerophosphatase and protein-tyrosine phosphatase 1 (PTPMT1, Q8WUK0); Cardiolipin synthase (CRLS1, Q9UJA2); Glycerol-3-phosphate acyltransferase

Genes in the diagram:
GPAM

Metabolites:
CDP-DG(a-13:0/i-16:0); Coenzyme A; Cytidine monophosphate; Cytidine triphosphate; Decanoyl-CoA; Dihydroxyacetone phosphate; Glycerol 3-phosphate; Hydrogen Ion; LysoPA(10:0/0:0); NAD; NADH; PA(10:0/13:0); PG(16:0/16:0); Phosphate; Pyrophosphate; Tridecanoyl-CoA; Water

References:
PMID 16678169, PMID 21173190, PMID 22409430, PMID 16460752, PMID 24549054, PMID 7772607, PMID 14702039, PMID 17974005